Cardiolipin Biosynthesis CL(18:0/18:2(9Z,12Z)/22:6(4Z,7Z,10Z,13Z,16Z,19Z)/18:0) (SMP0078439, PW079455)

Organism: Bos taurus
Category: Metabolic

Summary
Cardiolipin (CL) is an important component of the inner mitochondrial membrane where it constitutes about 20% of the total lipid composition. It is essential for the optimal function of numerous enzymes that are involved in mitochondrial energy metabolism. (Wikipedia) Cardiolipin biosynthesis occurs mainly in the mitochondria, but there also exists an alternative synthesis route for CDP-diacylglycerol that takes place in the endoplasmic reticulum. This second route may supplement this pathway. All membrane-localized enzymes are coloured dark green in the image. First, dihydroxyacetone phosphate (or glycerone phosphate) from glycolysis is used by the cytosolic enzyme glycerol-3-phosphate dehydrogenase [NAD(+)] to synthesize sn-glycerol 3-phosphate. Second, the mitochondrial outer membrane enzyme glycerol-3-phosphate acyltransferase esterifies an acyl-group to the sn-1 position of sn-glycerol 3-phosphate to form 1-acyl-sn-glycerol 3-phosphate (lysophosphatidic acid or LPA). Third, the enzyme 1-acyl-sn-glycerol-3-phosphate acyltransferase converts LPA into phosphatidic acid (PA or 1,2-diacyl-sn-glycerol 3-phosphate) by esterifying an acyl-group to the sn-2 position of the glycerol backbone. PA is then transferred to the inner mitochondrial membrane to continue cardiolipin synthesis. Fourth, magnesium-dependent phosphatidate cytidylyltransferase catalyzes the conversion of PA into CDP-diacylglycerol. Fifth, CDP-diacylglycerol--glycerol-3-phosphate 3-phosphatidyltransferase synthesizes phosphatidylglycerophosphate (PGP). Sixth, phosphatidylglycerophosphatase and protein-tyrosine phosphatase dephosphorylates PGP to form phosphatidylglycerol (PG). Last, cardiolipin synthase catalyzes the synthesis of cardiolipin by transferring a phosphatidyl group from a second CDP-diacylglycerol to PG. It requires a divalent metal cation cofactor.

Reactions
1. NADH + Dihydroxyacetone phosphate + Hydrogen Ion => NAD + Glycerol 3-phosphate; catalysed by Glycerol-3-phosphate dehydrogenase [NAD(+)], cytoplasmic (GPD1)
2. Stearoyl-CoA + Glycerol 3-phosphate => Coenzyme A + LPA(18:0/0:0); catalysed by Dihydroxyacetone phosphate acyltransferase (GNPAT)
3. Linoleoyl-CoA + LPA(18:0/0:0) => Coenzyme A + PA(18:0/18:2(9Z,12Z)); catalysed by 1-acyl-sn-glycerol-3-phosphate acyltransferase delta (AGPAT4)
4. Transport: PA(18:0/18:2(9Z,12Z)) [Mitochondrial Outer Membrane] => PA(18:0/18:2(9Z,12Z)) [Mitochondrial Inner Membrane]
5. Cytidine triphosphate + PA(18:0/18:2(9Z,12Z)) => CDP-DG(18:0/18:2(9Z,12Z)) + Pyrophosphate; catalysed by Phosphatidate cytidylyltransferase 2 (CDS2); EC 2.7.7.41
6. CDP-DG(18:0/18:2(9Z,12Z)) + Glycerol 3-phosphate => Cytidine monophosphate + PGP(18:0/18:2(9Z,12Z)); catalysed by CDP-diacylglycerol--glycerol-3-phosphate 3-phosphatidyltransferase, mitochondrial (PGS1); EC 2.7.8.5
7. Water + PGP(18:0/18:2(9Z,12Z)) => PG(18:0/18:2(9Z,12Z)) + Phosphate; catalysed by Protein tyrosine phosphatase, mitochondrial 1 (PTPMT1)
8. PG(18:0/18:2(9Z,12Z)) + CDP-DG(22:6(4Z,7Z,10Z,13Z,16Z,19Z)/18:0) => Cytidine monophosphate + CL(18:0/18:2(9Z,12Z)/22:6(4Z,7Z,10Z,13Z,16Z,19Z)/18:0); catalysed by CRLS1 protein (CRLS1)

Linked pathways
Glycolysis via Dihydroxyacetone phosphate

Proteins
Glycerol-3-phosphate dehydrogenase [NAD(+)], cytoplasmic (GPD1, Q5EA88); Phosphatidate cytidylyltransferase 2 (CDS2, A0JNC1); Dihydroxyacetone phosphate acyltransferase (GNPAT, A4IF87); CDP-diacylglycerol--glycerol-3-phosphate 3-phosphatidyltransferase, mitochondrial (PGS1, Q2KJ28); CRLS1 protein (CRLS1, A5PJS7); Protein tyrosine phosphatase, mitochondrial 1 (PTPMT1, Q2NKZ7); 1-acyl-sn-glycerol-3-phosphate acyltransferase delta (AGPAT4, Q5E9R2)

Metabolites
CDP-DG(18:0/18:2(9Z,12Z)); CDP-DG(22:6(4Z,7Z,10Z,13Z,16Z,19Z)/18:0); CL(18:0/18:2(9Z,12Z)/22:6(4Z,7Z,10Z,13Z,16Z,19Z)/18:0); Coenzyme A; Cytidine monophosphate; Cytidine triphosphate; Dihydroxyacetone phosphate; Glycerol 3-phosphate; Hydrogen Ion; LPA(18:0/0:0); Linoleoyl-CoA; NAD; NADH; PA(18:0/18:2(9Z,12Z)); PG(18:0/18:2(9Z,12Z)); PGP(18:0/18:2(9Z,12Z)); Phosphate; Pyrophosphate; Stearoyl-CoA; Water